Clostridium_tetani_E88_SEED_model (yw595/SEED): Threonine and Homoserine Biosynthesis
Organism: Clostridium tetani E88
4 reactions and 7 genes.

- ATP + L-Aspartate + H+ <-> ADP + 4-Phospho-L-aspartate in the cytosol. ATP:L-aspartate 4-phosphotransferase (EC 2.7.2.4), encoded by (peg.1134) or (peg.2115).
- NADPH + 4-Phospho-L-aspartate -> NADP + Phosphate + L-Aspartate4-semialdehyde in the cytosol. L-Aspartate-4-semialdehyde:NADP+ oxidoreductase (phosphorylating) (EC 1.2.1.11), encoded by peg.2056.
- NAD + L-Homoserine <-> NADH + H+ + L-Aspartate4-semialdehyde in the cytosol. L-Homoserine:NAD+ oxidoreductase (EC 1.1.1.3), encoded by (peg.2114) or (peg.765).
- H2O + O-Phospho-L-homoserine -> Phosphate + H+ + L-Threonine in the cytosol. O-Phospho-L-homoserine phospho-lyase (adding water) (EC 4.2.99.2), encoded by (peg.2117) or (peg.472).

Genes: peg.1134, peg.2115, peg.2056, peg.2114, peg.765, peg.2117, peg.472